# Cardiolipin Biosynthesis CL(i-12:0/i-15:0/a-17:0/a-15:0)[rac] (PW412563)

Organism: Homo sapiens
Category: Metabolic

## Summary
Cardiolipin (CL) is an important component of the inner mitochondrial membrane where it constitutes about 20% of the total lipid composition. It is essential for the optimal function of numerous enzymes that are involved in mitochondrial energy metabolism (Wikipedia). Cardiolipin biosynthesis occurs mainly in the mitochondria, but there also exists an alternative synthesis route for CDP-diacylglycerol that takes place in the endoplasmic reticulum. This second route may supplement this pathway. All membrane-localized enzymes are coloured dark green in the image. First, dihydroxyacetone phosphate (or glycerone phosphate) from glycolysis is used by the cytosolic enzyme glycerol-3-phosphate dehydrogenase [NAD(+)] to synthesize sn-glycerol 3-phosphate. Second, the mitochondrial outer membrane enzyme glycerol-3-phosphate acyltransferase esterifies an acyl-group to the sn-1 position of sn-glycerol 3-phosphate to form 1-acyl-sn-glycerol 3-phosphate (lysophosphatidic acid or LPA). Third, the enzyme 1-acyl-sn-glycerol-3-phosphate acyltransferase converts LPA into phosphatidic acid (PA or 1,2-diacyl-sn-glycerol 3-phosphate) by esterifying an acyl-group to the sn-2 position of the glycerol backbone. PA is then transferred to the inner mitochondrial membrane to continue cardiolipin synthesis. Fourth, magnesium-dependent phosphatidate cytidylyltransferase catalyzes the conversion of PA into CDP-diacylglycerol. Fifth, CDP-diacylglycerol--glycerol-3-phosphate 3-phosphatidyltransferase synthesizes phosphatidylglycerophosphate (PGP). Sixth, phosphatidylglycerophosphatase and protein-tyrosine phosphatase dephosphorylates PGP to form phosphatidylglycerol (PG). Last, cardiolipin synthase catalyzes the synthesis of cardiolipin by transferring a phosphatidyl group from a second CDP-diacylglycerol to PG. It requires a divalent metal cation cofactor.

## Reactions among these elements
1. Dihydroxyacetone phosphate + NADH => Glycerol 3-phosphate + NAD; catalyst: Glycerol-3-phosphate dehydrogenase [NAD(+)], cytoplasmic (GPD1)
2. Isododecanoyl-CoA + Glycerol 3-phosphate => Coenzyme A + LysoPA(i-12:0/0:0); catalyst: Glycerol-3-phosphate acyltransferase (GPAM)
3. LysoPA(i-12:0/0:0) + Isopentadecanoyl-CoA => PA(i-12:0/i-15:0) + Coenzyme A; catalyst: 1-Acyl-sn-glycerol-3-phosphate acyltransferase epsilon (AGPAT5)
4. Cytidine triphosphate + PA(i-12:0/i-15:0) => Pyrophosphate + CDP-DG(i-12:0/i-15:0); catalyst: Phosphatidate cytidylyltransferase 2 (CDS2)
5. CDP-DG(i-12:0/i-15:0) + Glycerol 3-phosphate => PGP(i-12:0/i-15:0) + Cytidine monophosphate; catalyst: CDP-diacylglycerol--glycerol-3-phosphate 3-phosphatidyltransferase, mitochondrial (PGS1)

## Proteins
Glycerol-3-phosphate dehydrogenase [NAD(+)], cytoplasmic (GPD1, P21695); 1-Acyl-sn-glycerol-3-phosphate acyltransferase epsilon (AGPAT5, Q9NUQ2); Phosphatidate cytidylyltransferase 2 (CDS2, O95674); CDP-diacylglycerol--glycerol-3-phosphate 3-phosphatidyltransferase, mitochondrial (PGS1, Q32NB8); Phosphatidylglycerophosphatase and protein-tyrosine phosphatase 1 (PTPMT1, Q8WUK0); Cardiolipin synthase (CRLS1, Q9UJA2); Glycerol-3-phosphate acyltransferase

## Genes in the diagram
GPAM

## Metabolites
CDP-DG(a-17:0/a-15:0); CDP-DG(i-12:0/i-15:0); Coenzyme A; Cytidine monophosphate; Cytidine triphosphate; Dihydroxyacetone phosphate; Glycerol 3-phosphate; Hydrogen Ion; Isododecanoyl-CoA; Isopentadecanoyl-CoA; LysoPA(i-12:0/0:0); NAD; NADH; PA(i-12:0/i-15:0); PG(16:0/16:0); PGP(i-12:0/i-15:0); Phosphate; Pyrophosphate; Water

## References
PMID 16678169, PMID 21173190, PMID 22409430, PMID 16460752